AGORA2 Salmonella enterica subsp enterica serovar Enteritidis str 648905 5 18: Geraniol degradation
Organism: Salmonella enterica subsp enterica serovar Enteritidis str 648905 5 18
4 reactions and 9 genes.

reaction | equation | compartment | EC | gene rule | PMID
GDPDPL: geranyl-diphosphate diphosphate-lyase [(3R)-linalool-forming] | Geranyl diphosphate + Water <-> (3R)-Linalool + Diphosphate | cytosol | - | WP_000424187.1 or SEEE5518_RS29545 | -
GRNLOR: geranial:NAD+ oxidoreductase | Water + Nicotinamide adenine dinucleotide + trans-Citral <-> Geranic acid + 2 proton + Nicotinamide adenine dinucleotide - reduced | cytosol | - | WP_001289141.1 or WP_000799940.1 or SEEE5518_RS44535 | -
HMHOR: 3-hydroxy-5-methylhex-4-enoyl-CoA:NAD+ oxidoreductase | 3-Hydroxy-5-methylhex-4-enoyl-CoA + Nicotinamide adenine dinucleotide <-> 5-Methyl-3-oxo-4-hexenoyl-CoA + proton + Nicotinamide adenine dinucleotide - reduced | cytosol | - | SEEE5518_RS37305 or SEEE5518_RS27220 | -
HMPGCOAAL: 3-hydroxy-3-(4-methylpent-3-en-1-yl)glutaryl-CoA acetate-lyase | 3-Hydroxy-3-(4-methylpent-3-en-1-yl)glutaryl-CoA <-> 7-Methyl-3-oxo-6-octenoyl-CoA + Acetate | cytosol | - | SEEE5518_RS43610 or WP_001029665.1 | -